1263071.0 (lanl/friendlyNets), a genome-scale metabolic model of Coprococcus eutactus CAG:665: subsystems with one or two reactions
The model file names no subsystems; reactions are grouped by the subsystem or pathway that their identifiers have in BiGG, VMH, KEGG or MetaCyc, so a group may be only a fragment of its pathway.

1. (S)-3-Hydroxybutanoyl-CoA:NADP+ oxidoreductase, EC 1.1.1.157
   NADP + (S)-3-Hydroxybutyryl-CoA <=> NADPH + Acetoacetyl-CoA + H+  (cytosol)
   Genes: CCZ93727.1
Subsystem: Benzoate degradation

1. L-lysine carboxy-lyase (cadaverine-forming), EC 4.1.1.18
   L-Lysine + H+ => Cadaverine + CO2  (cytosol)
   Genes: CCZ94144.1
2. 6-Amino-2-oxohexanoate cyclation
   2-Oxo-6-aminocaproate => delta1-Piperideine-2-carboxylate + H2O + H+  (cytosol)
Subsystem: Lysine degradation

1. S-ribosylhomocysteine lyase, EC 4.4.1.21
   S-Ribosylhomocysteine => Homocysteine + 4-5-dihydroxy-2-3-pentanedione  (cytosol)
   Genes: CCZ92845.1
Subsystem: S-adenosyl-L-methionine cycle I

1. UDP-glucose:NAD+ 6-oxidoreductase, EC 1.1.1.22
   2 NAD + H2O + UDP-glucose <=> 2 NADH + UDPglucuronate + 3 H+  (cytosol)
   Genes: CCZ92513.1 or CCZ92514.1
Subsystem: Pentose and glucuronate interconversions

1. diphosphate phosphohydrolase, EC 3.6.1.1
   H2O + PPi => 2 Phosphate + H+  (cytosol)
   Genes: CCZ93741.1
Subsystem: (aminomethyl)phosphonate degradation

1. ATP:acetate phosphotransferase, EC 2.7.2.1, 2.7.2.15
   ATP + Acetate <=> Acetylphosphate + ADP  (cytosol)
   Genes: CCZ92244.1
2. acetyl-CoA:phosphate acetyltransferase, EC 2.3.1.8
   Phosphate + Acetyl-CoA <=> CoA + Acetylphosphate  (cytosol)
   Genes: CCZ92243.1
Subsystem: Taurine and hypotaurine metabolism

1. Acetyl-CoA:acetyl-CoA C-acetyltransferase, EC 2.3.1.9
   2 Acetyl-CoA <=> CoA + Acetoacetyl-CoA  (cytosol)
   Genes: CCZ93729.1 or CCZ93729.1
Subsystem: Fatty Acid Degradation

1. L-Aspartate-4-semialdehyde hydro-lyase (adding pyruvate and cyclizing), EC 4.2.1.52
   L-Aspartate4-semialdehyde + Pyruvate => Dihydrodipicolinate + 2 H2O + H+  (cytosol)
   Genes: CCZ93123.1
Subsystem: L-lysine biosynthesis I

1. thiosulfate:cyanide sulfurtranserase, EC 2.8.1.1
   HCN + H2S2O3 <=> Thiocyanate + H+ + Sulfite  (cytosol)
   Genes: CCZ92544.1
2. adenosine 3',5'-bisphosphate,sulfite:oxidized-thioredoxin oxidoreductase (3'-phosphoadenosine-5'-phosphosulfate -forming), EC 1.8.4.8
   3-phosphoadenylylsulfate + trdrd => Adenosine 3-5-bisphosphate + H+ + Sulfite + trdox  (cytosol)
   Genes: CCZ93484.1
Subsystem: Sulfur metabolism

1. ammonia:NAD+ oxidoreductase, EC 1.7.1.10, 1.7.99.1
   H2O + NAD + NH3 <=> Hydroxylamine + NADH + 2 H+  (cytosol)
   Genes: CCZ93051.1
2. carbamate hydro-lyase, EC 3.5.1.110, 4.2.1.104
   Carbamate + 2 H+ => CO2 + NH3  (cytosol)
Subsystem: Nitrogen metabolism

1. rxn11510, EC 2.7.1.-, 2.7.1.218
   fructoselysine + ATP => Fructoselysine 6-phosphate + ADP  (cytosol)
   Genes: CCZ92078.1
Subsystem: fructoselysine and psicoselysine degradation

1. Farnesyl diphosphate:Isopentenyl diphosphate farnesyl cistransferase, EC 2.5.1.-
   Farnesyldiphosphate + Isopentenyldiphosphate => trans,trans,cis-Geranylgeranyl diphosphate + PPi + H+  (cytosol)
   Genes: CCZ92895.1
Subsystem: rubber biosynthesis

1. Phosphoenolpyruvate:glycerone phosphotransferase, EC 2.7.1.121
   Phosphoenolpyruvate + Glycerone <=> Pyruvate + Glycerone-phosphate  (cytosol)
   Genes: CCZ93814.1 or CCZ93116.1
Subsystem: glycerol degradation V

1. L-cysteinylglycine dipeptidase, EC 3.4.11.1, 3.4.11.2, 3.4.11.23
   H2O + Cys-Gly <=> Glycine + L-Cysteine  (cytosol)
   Genes: CCZ93635.1 or CCZ93895.1
Subsystem: Glutathione metabolism

1. F(1)-ATPase, EC 3.6.3.14, 7.1.2.2
   ADP [cytosol] + Phosphate [cytosol] + 4 H+ [extracellular space] <=> H2O [cytosol] + ATP [cytosol] + 3 H+ [cytosol]
   Genes: CCZ92677.1 or CCZ92676.1 or (CCZ92674.1 and CCZ92671.1 and CCZ92672.1 and CCZ92670.1 and CCZ92673.1)
Subsystem: ATP biosynthesis

1. alanine racemase, EC 5.1.1.1
   L-Alanine <=> D-Alanine  (cytosol)
   Genes: CCZ94152.1 or CCZ93954.1
2. D-AlanineD-Alanine ligase (ADP-forming), EC 6.3.2.4
   ATP + 2 D-Alanine => ADP + Phosphate + H+ + Ala-Ala  (cytosol)
   Genes: CCZ93272.1
Subsystem: D-Alanine metabolism

1. D-lactate dehydrogenase, EC 1.1.-.-, 1.1.2.4, 1.1.5.-
   Ubiquinone-8 + D-Lactate => Ubiquinol-8 + Pyruvate  (cytosol)
   Genes: CCZ93319.1
Subsystem: superpathway of methylglyoxal degradation

1. geranylgeranyl-diphosphate:isopentenyl-diphosphate transtransferase, EC 2.5.1.81
   Geranylgeranyl diphosphate + Isopentenyldiphosphate => pendp + PPi + H+  (cytosol)
   Genes: CCZ94215.1
Subsystem: ophiobolin F biosynthesis

1. L-aspartate 1-carboxy-lyase (beta-alanine-forming), EC 4.1.1.11, 4.1.1.15
   L-Aspartate + H+ => beta-Alanine + CO2  (cytosol)
   Genes: CCZ92196.1
2. (R)-Pantoate:beta-alanine ligase (AMP-forming), EC 6.3.2.1
   Pantoate + ATP + beta-Alanine => PPi + AMP + 2 H+ + PAN  (cytosol)
   Genes: CCZ93003.1
Subsystem: beta-Alanine metabolism

1. acyl-coenzyme A ligase, EC 6.2.1.3
   ATP + CoA + ocdca => strcoa + PPi + AMP + H+  (cytosol)
   Genes: CCZ93065.1 or CCZ94157.1
2. acyl-coenzyme A ligase, EC 6.2.1.3
   ATP + CoA + Myristic acid => PPi + AMP + H+ + Myristoyl-CoA  (cytosol)
   Genes: CCZ93065.1 or CCZ94157.1
Subsystem: long-chain fatty acid activation

1. 4-Nitrophenyl phosphate phosphohydrolase, EC 3.1.3.1, 3.1.3.2, 3.1.3.41
   4-Nitrophenyl phosphate + H2O => PNP + Phosphate  (cytosol)
   Genes: CCZ93291.1
Subsystem: Aminobenzoate degradation

1. (R)-3-Hydroxytetradecanoly-[acyl-carrier-protein]:UDP-N-acetyl-glucosamine 3-O-(3-hydroxytetradecanoyl)transferase, EC 2.3.1.129
   UDP-N-acetylglucosamine + H+ + HMA => UDP-3-O-(beta-hydroxymyristoyl)-N-acetylglucosamine + ACP  (cytosol)
   Genes: CCZ92685.1
Subsystem: Lipopolysaccharide biosynthesis

1. acyl-[acyl-carrier-protein] synthetase  (n-C10:0), EC 6.2.1.20
   Decanoate + ATP + ACP => PPi + AMP + H+ + Decanoyl-ACP  (cytosol)
   Genes: CCZ92685.1
Subsystem: 9-decynoate biosynthesis

1. ATP:Sedoheptulose 7-phosphate 1-phosphotransferase, EC 2.7.1.11
   ATP + Sedoheptulose7-phosphate => ADP + H+ + Sedoheptulose 1,7-bisphosphate  (cytosol)
   Genes: CCZ94068.1 or CCZ93033.1
Subsystem: sedoheptulose bisphosphate bypass

1. thiamin phosphate synthase, EC 2.5.1.3
   (2R,5Z)-4-methyl-5-[2-(phosphonatooxy)ethylidene]-2,5-dihydro-1,3-thiazole-2-carboxylate + 2 H+ + 4-Amino-2-methyl-5-diphosphomethylpyrimidine => CO2 + PPi + Thiamine phosphate  (cytosol)
   Genes: CCZ92161.1 or CCZ92085.1
Subsystem: thiamine diphosphate biosynthesis I (E. coli)

1. rxn42709_c0, EC 4.1.99.19
   NADPH + S-Adenosyl-L-methionine + L-Tyrosine <=> p-Cresol + Iminoglycine + NADP + L-Methionine + 5'-Deoxyadenosine  (cytosol)
   Genes: CCZ92086.1
Subsystem: thiazole biosynthesis I (facultative anaerobic bacteria)

1. ATP:[ThiS] adenylyltransferase, EC 2.7.7.73, 2.7.7.M15
   Adenylated-ThiS-Proteins + PPi => C-terminal Gly-Gly residue + ATP  (cytosol)
   Genes: CCZ93486.1
Subsystem: thiazole biosynthesis II (aerobic bacteria)

1. S-methyl-5'-thioadenosine amidohydrolase, EC 3.5.4.31
   H2O + H+ + 5-Methylthioadenosine => 5'-Deoxy-5'-methylthioinosine + NH3  (cytosol)
   Genes: CCZ92168.1
Subsystem: S-methyl-5'-thioadenosine degradation III

1. rxn43581_c0, EC 1.17.7.3
   1-Hydroxy-2-methyl-2-butenyl 4-diphosphate + Oxidized-flavodoxins + H2O <=> Reduced-flavodoxins + 2 H+ + 2-C-methyl-D-erythritol2-4-cyclodiphosphate  (cytosol)
   Genes: CCZ92899.1 or CCZ92900.1
Subsystem: methylerythritol phosphate pathway I

1. maltodextrin phosphorylase, EC 2.4.1.1
   Phosphate + Maltotetraose => Glucose-1-phosphate + Amylotriose  (cytosol)
   Genes: CCZ93794.1
Subsystem: glycogen degradation I

1. rxn02989
   2-Amino-3-carboxymuconate semialdehyde => H2O + Quinolinate  (cytosol)
Subsystem: Tryptophan metabolism

1. RXN-8243
   H2O2 + 2-Oxo-6-aminocaproate => 5-Aminopentanoate + H2O + CO2  (cytosol)
Subsystem: L-lysine degradation VII

1. UDP-N-acetyl-D-mannosamine:N-acetyl-beta-D-glucosaminyldiphosphoundecaprenol beta-1,4-N-acetylmannosaminyltransferase, EC 2.4.1.187
   UDP-N-acetyl-D-mannosamine + Undecaprenyl diphospho N-acetyl-glucosamine => N-Acetyl-beta-D-mannosaminyl-1,4-N-acetyl-D- glucosaminyldiphosphoundecaprenol + UDP  (cytosol)
Subsystem: poly(ribitol phosphate) wall teichoic acid biosynthesis I (B. subtilis)

1. UDP-N-acetyl-D-glucosamine:undecaprenyl-phosphate N-acetyl-D-glucosamine phosphotransferase, EC 2.7.8.33
   UDP-N-acetylglucosamine + Undecaprenylphosphate => UMP + Undecaprenyl diphospho N-acetyl-glucosamine  (cytosol)
Subsystem: enterobacterial common antigen biosynthesis

1. UDPglucose:D-glucose-6-phosphate 1-alpha-D-glucosyltransferase, EC 2.4.1.15
   UDP + Trehalose 6-phosphate => UDP-glucose + D-glucose-6-phosphate  (cytosol)
Subsystem: trehalose biosynthesis I

1. phosphate:oxaloacetate carboxy-lyase (phosphorylating), EC 4.1.1.31
   Phosphate + Oxaloacetate => Phosphoenolpyruvate + H2CO3  (cytosol)
Subsystem: mixed acid fermentation